One subsystem of Lactobacillus harbinensis DSM 16991 (Tjmoutinho/Lactobacillus), a genome-scale metabolic model of Schleiferilactobacillus harbinensis DSM 16991: 5 reactions and 3 genes.
The model file names no subsystems; reactions are grouped by the subsystem or pathway that their identifiers have in BiGG, VMH, KEGG or MetaCyc, so a group may be only a fragment of its pathway.

reaction | equation | compartment | EC | gene rule | PMID
D-erythrose 4-phosphate:NAD+ oxidoreductase | H2O + NAD + D-Erythrose4-phosphate -> NADH + 2 H+ + 4-Phosphoerythronate | cytosol | 1.2.1.72 | 1122147_._3_._peg_._1494 or 1122147_._3_._peg_._311 | -
ATP:pyridoxal 5'-phosphotransferase | ATP + Pyridoxal <-> ADP + Pyridoxal phosphate + H+ | cytosol | 2.7.1.35 | 1122147_._3_._peg_._2815 | -
ATP:pyridoxine 5'-phosphotransferase | ATP + Pyridoxol <-> ADP + H+ + Pyridoxine phosphate | cytosol | 2.7.1.-, 2.7.1.35 | 1122147_._3_._peg_._2815 | -
ATP:pyridoxal 5'-phosphotransferase | ATP + PM <-> ADP + H+ + Pyridoxamine phosphate | cytosol | 2.7.1.35 | 1122147_._3_._peg_._2815 | -
Pyridoxal 5-phosphate synthase | L-Glutamine + Glyceraldehyde3-phosphate + D-Ribulose5-phosphate -> 3 H2O + Phosphate + Pyridoxal phosphate + L-Glutamate + H+ | cytosol | - | - | -

Genes: 1122147_._3_._peg_._1494, 1122147_._3_._peg_._311, 1122147_._3_._peg_._2815

Subsystem: Vitamin B6 metabolism